Novobiocin biosynthesis - Zymomonas mobilis subsp. mobilis ATCC 10988
KEGG pathway zmm00401
Organism: Zymomonas mobilis subsp. mobilis ATCC 10988 (Prokaryotes > Bacteria > Alphaproteobacteria > Zymomonas)
Genes are placed on KEGG's reference pathway by orthology. The organism may not use every step.
Class: Metabolism > Biosynthesis of other secondary metabolites

## Reactions
- L-Tyrosine <=> 3-(4-Hydroxyphenyl)pyruvate. L-Tyrosine + 2-Oxoglutarate <=> 3-(4-Hydroxyphenyl)pyruvate + L-Glutamate (R00734, EC 2.6.1.1, 2.6.1.57, 2.6.1.9). Catalysed by aspartate aminotransferase: Zmob_0884; histidinol-phosphate aminotransferase: Zmob_1197, Zmob_0956, Zmob_1746, Zmob_1087; aromatic-amino-acid transaminase: Zmob_0366.
- Prephenate => 3-(4-Hydroxyphenyl)pyruvate. Prephenate + NAD+ <=> 3-(4-Hydroxyphenyl)pyruvate + CO2 + NADH + H+ (R01728, EC 1.3.1.12). Catalysed by cyclohexadieny/prephenate dehydrogenase: Zmob_0955.
